One subsystem of cleanWorkspace (franciscozorrilla/Chalmers-iGEM2018), a genome-scale metabolic model of an organism or community that the file does not name: 10 reactions.

- 0.5 O2 + Ubiquinol-8 -> water + Ubiquinone-8 in the system. cytochrome oxidase bd (ubiquinol-8: 2 protons) (periplasm), no gene assigned.
- Menaquinone 8 + Nicotinamide adenine dinucleotide - reduced -> Menaquinol 8 + Nicotinamide adenine dinucleotide in the system. NADH dehydrogenase (menaquinone-8 0 protons), no gene assigned.
- Nicotinamide adenine dinucleotide - reduced + Ubiquinone-8 -> Nicotinamide adenine dinucleotide + Ubiquinol-8 in the system. NADH dehydrogenase (ubiquinone-8 3 protons) (periplasm) (EC 1.6.5.3), no gene assigned.
- 2-Demethylmenaquinone 8 + Nicotinamide adenine dinucleotide - reduced -> 2-Demethylmenaquinol 8 + Nicotinamide adenine dinucleotide in the system. NADH dehydrogenase (demethylmenaquinone-8 3 protons) (periplasm) (EC 1.6.5.3), no gene assigned.
- Nicotinamide adenine dinucleotide + Nicotinamide adenine dinucleotide phosphate - reduced -> Nicotinamide adenine dinucleotide - reduced + Nicotinamide adenine dinucleotide phosphate in the system. NAD transhydrogenase (EC 1.6.1.1, 1.6.1.2, 1.6.1.3), no gene assigned. Closed in the default model.
- water + Pyruvate + Ubiquinone-8 -> Acetate + carbon dioxide + Ubiquinol-8 in the system. pyruvate oxidase, no gene assigned.
- ADP + Triphosphate <-> ATP + Diphosphate in the system. polyphosphate kinase, no gene assigned.
- ADP + Diphosphate -> ATP + Phosphate in the system. polyphosphate kinase, no gene assigned. Closed in the default model.
- Nicotinamide adenine dinucleotide - reduced + Nicotinamide adenine dinucleotide phosphate -> Nicotinamide adenine dinucleotide + Nicotinamide adenine dinucleotide phosphate - reduced in the system. NAD(P) transhydrogenase (periplasm) (EC 1.6.1.1), no gene assigned.
- Nicotinamide adenine dinucleotide phosphate - reduced + Oxidized thioredoxin -> Nicotinamide adenine dinucleotide phosphate + Reduced thioredoxin in the system. thioredoxin reductase (NADPH) (EC 1.6.4.5, 1.8.1.9), no gene assigned.

Subsystem: Oxidative Phosphorylation